agita_genomic (mishakula-group/Dechloromonas_agitata_GSM): adenine and adenosine salvage III
Organism: an organism or community that the file does not name
19 reactions and 2 genes.

reaction | equation | compartment | EC | gene rule | PMID
PUNP1: Adenosine:phosphate alpha-D-ribosyltransferase | Phosphate-c0 + Adenosine-c0 ⇌ Adenine-c0 + Ribose 1-phosphate-c0 | cytosol | 2.4.2.1 | NZ_KI912532_1_2317037_2317753 | -
ADPT: AMP:diphosphate phospho-D-ribosyltransferase | Adenine-c0 + PRPP-c0 → PPi-c0 + H+-c0 + AMP-c0 | cytosol | 2.4.2.8 | - | -
ADA: Adenosine aminohydrolase | H2O-c0 + H+-c0 + Adenosine-c0 → NH3-c0 + Inosine-c0 | cytosol | 3.5.4.4 | NZ_KI912532_1_2317037_2317753 | -
PUNP5: inosine:phosphate alpha-D-ribosyltransferase | Phosphate-c0 + Inosine-c0 ⇌ Ribose 1-phosphate-c0 + HYXN-c0 | cytosol | 2.4.2.1 | NZ_KI912532_1_2317037_2317753 | -
HXPRT: IMP:diphosphate phospho-D-ribosyltransferase | PRPP-c0 + HYXN-c0 → PPi-c0 + H+-c0 + IMP-c0 | cytosol | 2.4.2.8 | - | -
DADA: Deoxyadenosine aminohydrolase | H2O-c0 + H+-c0 + Deoxyadenosine-c0 → NH3-c0 + Deoxyinosine-c0 | cytosol | 3.5.4.4 | NZ_KI912532_1_2317037_2317753 | -
PUNP6: Deoxyinosine:orthophosphate ribosyltransferase | Phosphate-c0 + Deoxyinosine-c0 ⇌ HYXN-c0 + deoxyribose-1-phosphate-c0 | cytosol | 2.4.2.1 | NZ_KI912532_1_2083391_2083699 or NZ_KI912532_1_2317037_2317753 | -
PUNP4: Deoxyguanosine:orthophosphate ribosyltransferase | Phosphate-c0 + Deoxyguanosine-c0 ⇌ Guanine-c0 + deoxyribose-1-phosphate-c0 | cytosol | 2.4.2.1 | NZ_KI912532_1_2083391_2083699 or NZ_KI912532_1_2317037_2317753 | -
DURIPP: deoxyuridine:orthophosphate 2-deoxy-D-ribosyltransferase | Phosphate-c0 + Deoxyuridine-c0 ⇌ Uracil-c0 + deoxyribose-1-phosphate-c0 | cytosol | 2.4.2.1 | NZ_KI912532_1_2083391_2083699 or NZ_KI912532_1_2317037_2317753 | -
PUNP2: Deoxyadenosine:orthophosphate ribosyltransferase | Phosphate-c0 + Deoxyadenosine-c0 ⇌ Adenine-c0 + deoxyribose-1-phosphate-c0 | cytosol | 2.4.2.1 | NZ_KI912532_1_2317037_2317753 | -
GPAR: GMP:diphosphate 5-phospho-alpha-D-ribosyltransferase | PRPP-c0 + Guanine-c0 → PPi-c0 + H+-c0 + GMP-c0 | cytosol | 2.4.2.8 | - | -
6MPURPRT: 6-thioinosine 5'-monophosphate:diphosphate phospho-D-ribosyltransferase | PRPP-c0 + Mercaptopurine-c0 ⇌ PPi-c0 + 6-Thioinosine 5'-monophosphate-c0 | cytosol | 2.4.2.8 | - | -
TGUAPRT: 6-thioguanosine monophosphate:diphosphate phospho-D-ribosyltransferase | PRPP-c0 + Thioguanine-c0 ⇌ PPi-c0 + 6-Thioguanosine monophosphate-c0 | cytosol | 2.4.2.8 | - | -
PUNP3: guanosine:phosphate alpha-D-ribosyltransferase | Phosphate-c0 + Guanosine-c0 ⇌ Ribose 1-phosphate-c0 + Guanine-c0 | cytosol | 2.4.2.1 | NZ_KI912532_1_2317037_2317753 | -
PUNP8: purine-nucleoside:phosphate ribosyltransferase | Phosphate-c0 + Nebularine-c0 ⇌ Ribose 1-phosphate-c0 + Purine-c0 | cytosol | 2.4.2.1 | NZ_KI912532_1_2317037_2317753 | -
PNP: N-Ribosylnicotinamide:orthophosphate ribosyltransferase | Phosphate-c0 + N-Ribosylnicotinamide-c0 → H+-c0 + Ribose 1-phosphate-c0 + Nicotinamide-c0 | cytosol | 2.4.2.1 | NZ_KI912532_1_2317037_2317753 | -
NP1: Nicotinate D-ribonucleoside:orthophosphate ribosyltransferase | Phosphate-c0 + Nicotinate D-ribonucleoside-c0 → H+-c0 + Ribose 1-phosphate-c0 + Niacin-c0 | cytosol | 2.4.2.1 | NZ_KI912532_1_2317037_2317753 | -
PUNP7: Xanthosine:orthophosphate ribosyltransferase | Phosphate-c0 + Xanthosine-c0 → Ribose 1-phosphate-c0 + XAN-c0 | cytosol | 2.4.2.1 | NZ_KI912532_1_2317037_2317753 | -
XPPT: XMP:pyrophosphate phosphoribosyltransferase | PRPP-c0 + XAN-c0 → PPi-c0 + H+-c0 + XMP-c0 | cytosol | 2.4.2.8 | - | -

Genes: NZ_KI912532_1_2317037_2317753, NZ_KI912532_1_2083391_2083699